Pathway: Metabolic pathways - Lucilia cuprina (Australian sheep blowfly) (part 3 of 9)
KEGG pathway lcq01100
Organism: Lucilia cuprina (Australian sheep blowfly) (Eukaryotes > Animals > Insects > Diptera)
The steps and any description are KEGG's general ones. This genome's genes are matched to them by orthology.
Only part of this genome's gene assignments is listed here.

Pyrimidine degradation, uracil => beta-alanine, thymine => 3-aminoisobutanoate (module M00046, complete in this genome)
Step 5: (R)-5,6-Dihydrothymine <=> (R)-3-Ureidoisobutyrate. (R)-5,6-Dihydrothymine + H2O <=> (R)-3-Ureidoisobutyrate (R03055, EC 3.5.2.2). Catalysed by dihydropyrimidinase: 111682893, 111682894.
Step 6: (R)-3-Ureidoisobutyrate <=> (R)-3-Amino-2-methylpropanoate. (R)-3-Ureidoisobutyrate + H2O <=> (R)-3-Amino-2-methylpropanoate + CO2 + Ammonia (R04666, EC 3.5.1.6). Catalysed by beta-ureidopropionase: 111680819.

Tetrahydrobiopterin biosynthesis, GTP => BH4 (module M00842, complete in this genome)
Step 1: GTP <=> Formamidopyrimidine nucleoside triphosphate. GTP + H2O <=> Formamidopyrimidine nucleoside triphosphate (R00428, EC 3.5.4.16). Catalysed by GTP cyclohydrolase IA: Pu (111682390).
Step 2: Formamidopyrimidine nucleoside triphosphate <=> 2,5-Diaminopyrimidine nucleoside triphosphate. Formamidopyrimidine nucleoside triphosphate + H2O <=> 2,5-Diaminopyrimidine nucleoside triphosphate + Formate (R05046, EC 3.5.4.16). Catalysed by GTP cyclohydrolase IA: Pu.
Step 3: 2,5-Diaminopyrimidine nucleoside triphosphate <=> 2,5-Diamino-6-(5'-triphosphoryl-3',4'-trihydroxy-2'-oxopentyl)-amino-4-oxopyrimidine (R05048, EC 3.5.4.16). Catalysed by GTP cyclohydrolase IA: Pu.
Step 4: 2,5-Diamino-6-(5'-triphosphoryl-3',4'-trihydroxy-2'-oxopentyl)-amino-4-oxopyrimidine <=> 7,8-Dihydroneopterin 3'-triphosphate. 7,8-Dihydroneopterin 3'-triphosphate + H2O <=> 2,5-Diamino-6-(5'-triphosphoryl-3',4'-trihydroxy-2'-oxopentyl)-amino-4-oxopyrimidine (R04639, EC 3.5.4.16). Catalysed by GTP cyclohydrolase IA: Pu.
Step 5: 7,8-Dihydroneopterin 3'-triphosphate <=> 6-Pyruvoyltetrahydropterin. 7,8-Dihydroneopterin 3'-triphosphate <=> 6-Pyruvoyltetrahydropterin + Triphosphate (R04286, EC 4.2.3.12). Catalysed by 6-pyruvoyltetrahydropterin/6-carboxytetrahydropterin synthase: purple (111683867).
Step 6: 6-Pyruvoyltetrahydropterin <=> Tetrahydrobiopterin. Tetrahydrobiopterin + 2 NADP+ <=> 6-Pyruvoyltetrahydropterin + 2 NADPH + 2 H+ (R08208, EC 1.1.1.153). Catalysed by sepiapterin reductase: Sptr (111691114), 111691131.

Pyrimidine deoxyribonucleotide biosynthesis, UDP => dTTP (module M00938, complete in this genome)
Step 1: UDP <=> dUDP. Reaction R02018 (RnrL, RnrS), as in step 7 of module M00053.
Step 2: dUDP <=> dUTP. Reaction R02331 (nmdyn-D7, 111679863, nmdyn-D6, awd), as in step 8 of module M00053.
Step 3: dUTP <=> dUMP. dUTP + H2O <=> dUMP + Diphosphate (R02100, EC 3.6.1.23). Catalysed by dUTP diphosphatase: dUTPase (111679000).
Step 4: dUMP <=> dTMP. dUMP + 5,10-Methylenetetrahydrofolate <=> Dihydrofolate + dTMP (R02101, EC 2.1.1.45). Catalysed by thymidylate synthase: 111684499.
Step 5: dTMP <=> dTDP. ATP + dTMP <=> ADP + dTDP (R02094, EC 2.7.4.9). Catalysed by dTMP kinase: 111683084.
Step 6: dTDP <=> dTTP. ATP + dTDP <=> ADP + dTTP (R02093, EC 2.7.4.6). Catalysed by nucleoside-diphosphate kinase: nmdyn-D7, 111679863, nmdyn-D6, awd.

Guanine ribonucleotide biosynthesis, IMP => GDP,GTP (module M00050, complete in this genome)
Step 1: IMP <=> Xanthosine 5'-phosphate. IMP + NAD+ + H2O <=> Xanthosine 5'-phosphate + NADH + H+ (R01130, EC 1.1.1.205). Catalysed by IMP dehydrogenase: ras (111686282).
Step 2: Xanthosine 5'-phosphate <=> GMP. ATP + Xanthosine 5'-phosphate + Ammonia <=> AMP + Diphosphate + GMP (R01230, EC 6.3.5.2). Catalysed by GMP synthase (glutamine-hydrolysing): bur (111678360). Alternatively: ATP + Xanthosine 5'-phosphate + L-Glutamine + H2O <=> AMP + Diphosphate + GMP + L-Glutamate (R01231, EC 6.3.5.2). Catalysed by GMP synthase (glutamine-hydrolysing): bur.
Step 3: GMP <=> GDP. ATP + GMP <=> ADP + GDP (R00332, EC 2.7.4.8). Catalysed by guanylate kinase: 111682900.
Step 4: GDP <=> GTP. ATP + GDP <=> ADP + GTP (R00330, EC 2.7.4.6). Catalysed by nucleoside-diphosphate kinase: nmdyn-D7, 111679863, nmdyn-D6, awd.

Pyrimidine ribonucleotide biosynthesis, UMP => UDP/UTP,CDP/CTP (module M00052, complete in this genome)
Step 1: UMP <=> UDP. ATP + UMP <=> ADP + UDP (R00158, EC 2.7.4.14). Catalysed by UMP-CMP kinase: Dak1 (111677696).
Step 2: UDP <=> UTP. ATP + UDP <=> ADP + UTP (R00156, EC 2.7.4.6). Catalysed by nucleoside-diphosphate kinase: nmdyn-D7, 111679863, nmdyn-D6, awd.
Step 3: UTP <=> CTP. ATP + UTP + Ammonia <=> ADP + Orthophosphate + CTP (R00571, EC 6.3.4.2). Catalysed by CTP synthase: Ctps (111683634). Alternatively: ATP + UTP + L-Glutamine + H2O <=> ADP + Orthophosphate + CTP + L-Glutamate (R00573, EC 6.3.4.2). Catalysed by CTP synthase: Ctps.
Step 4: CTP <=> CDP. ATP + CDP <=> ADP + CTP (R00570, EC 2.7.4.6). Catalysed by nucleoside-diphosphate kinase: nmdyn-D7, 111679863, nmdyn-D6, awd.

Tyrosine degradation, tyrosine => homogentisate (module M00044, complete in this genome)
Step 1: L-Tyrosine <=> 3-(4-Hydroxyphenyl)pyruvate. L-Tyrosine + 2-Oxoglutarate <=> 3-(4-Hydroxyphenyl)pyruvate + L-Glutamate (R00734, EC 2.6.1.1, 2.6.1.5). Catalysed by tyrosine aminotransferase: Tat; aspartate aminotransferase, cytoplasmic: Got1 (111690862); aspartate aminotransferase, mitochondrial: Got2 (124418496).
Step 2: 3-(4-Hydroxyphenyl)pyruvate <=> Homogentisate. 3-(4-Hydroxyphenyl)pyruvate + Oxygen <=> Homogentisate + CO2 (R02521, EC 1.13.11.27). Catalysed by 4-hydroxyphenylpyruvate dioxygenase: 111686074.
Step 3: Homogentisate <=> 4-Maleylacetoacetate. Homogentisate + Oxygen <=> 4-Maleylacetoacetate (R02519, EC 1.13.11.5). Catalysed by homogentisate 1,2-dioxygenase: hgo (111688748).
Step 4: 4-Maleylacetoacetate <=> 4-Fumarylacetoacetate (R03181, EC 5.2.1.2). Catalysed by maleylacetoacetate isomerase: 111685874.
Step 5: 4-Fumarylacetoacetate <=> Acetoacetate + Fumarate. Acetoacetate + Fumarate <=> 4-Fumarylacetoacetate + H2O (R01364, EC 3.7.1.2). Catalysed by fumarylacetoacetase: Faa (111683312).

Coenzyme A biosynthesis, pantothenate => CoA (module M00120, complete in this genome)
Step 1: Pantothenate <=> D-4'-Phosphopantothenate. ATP + Pantothenate <=> ADP + D-4'-Phosphopantothenate (R03018, EC 2.7.1.33). Catalysed by type II pantothenate kinase: 111685296, fbl (111687383).
Step 2: D-4'-Phosphopantothenate <=> (R)-4'-Phosphopantothenoyl-L-cysteine. ATP + D-4'-Phosphopantothenate + L-Cysteine <=> AMP + Diphosphate + (R)-4'-Phosphopantothenoyl-L-cysteine (R04230, EC 6.3.2.51). Catalysed by phosphopantothenate---cysteine ligase (ATP): Ppcs (111677515).
Step 3: (R)-4'-Phosphopantothenoyl-L-cysteine <=> Pantetheine 4'-phosphate. (R)-4'-Phosphopantothenoyl-L-cysteine <=> Pantetheine 4'-phosphate + CO2 (R03269, EC 4.1.1.36). Catalysed by phosphopantothenoylcysteine decarboxylase: 111687335.
Step 4: Pantetheine 4'-phosphate <=> Dephospho-CoA. ATP + Pantetheine 4'-phosphate <=> Diphosphate + Dephospho-CoA (R03035, EC 2.7.7.3). Catalysed by phosphopantetheine adenylyltransferase / dephospho-CoA kinase: Ppat-Dpck (111682123).
Step 5: Dephospho-CoA <=> CoA. ATP + Dephospho-CoA <=> ADP + CoA (R00130, EC 2.7.1.24). Catalysed by dephospho-CoA kinase: Dpck (111680271); phosphopantetheine adenylyltransferase / dephospho-CoA kinase: Ppat-Dpck.

Sphingosine biosynthesis (module M00099, complete in this genome)
Step 1: Palmitoyl-CoA <=> 3-Dehydrosphinganine. Palmitoyl-CoA + L-Serine <=> 3-Dehydrosphinganine + CoA + CO2 (R01281, EC 2.3.1.50). Catalysed by serine palmitoyltransferase: Spt-I (111682380), lace (111690733).
Step 2: 3-Dehydrosphinganine <=> Sphinganine. Sphinganine + NADP+ <=> 3-Dehydrosphinganine + NADPH + H+ (R02978, EC 1.1.1.102). Catalysed by 3-dehydrosphinganine reductase: Kdsr (111680449).
Step 3: Sphinganine <=> Dihydroceramide. Acyl-CoA + Sphinganine <=> CoA + Dihydroceramide (R06517, EC 2.3.1.291). Catalysed by sphingoid base N-palmitoyltransferase: 111685485.
Step 4: Dihydroceramide <=> N-Acylsphingosine. Dihydroceramide + 2 Ferrocytochrome b5 + Oxygen + 2 H+ <=> N-Acylsphingosine + 2 Ferricytochrome b5 + 2 H2O (R06519, EC 1.14.19.17). Catalysed by sphingolipid 4-desaturase/C4-monooxygenase: ifc (111679645).
Step 5: N-Acylsphingosine <=> Sphingosine. N-Acylsphingosine + H2O <=> Fatty acid + Sphingosine (R01494, EC 3.5.1.23). Catalysed by alkaline ceramidase: bwa (111681020); neutral ceramidase: CDase (111675553).

N-glycan precursor trimming (module M00073, complete in this genome)
Step 1: (Glc)3 (GlcNAc)2 (Man)9 (Asn)1 <=> (Glc)2 (GlcNAc)2 (Man)9 (Asn)1. H2O + G00009 <=> beta-D-Glucose + G00171 (R05979, EC 3.2.1.106). Catalysed by mannosyl-oligosaccharide glucosidase: GCS1 (111674816).
Step 2: (Glc)2 (GlcNAc)2 (Man)9 (Asn)1 <=> (Glc)1 (GlcNAc)2 (Man)9 (Asn)1. H2O + G00171 <=> D-Glucose + G00010 (R05980, EC 3.2.1.207). Catalysed by mannosyl-oligosaccharide alpha-1,3-glucosidase: GCS2alpha (111675737).
Step 3: (Glc)1 (GlcNAc)2 (Man)9 (Asn)1 <=> (GlcNAc)2 (Man)9 (Asn)1. H2O + G00010 <=> D-Glucose + G00011 (R05981, EC 3.2.1.207). Catalysed by mannosyl-oligosaccharide alpha-1,3-glucosidase: GCS2alpha.
Step 4: (GlcNAc)2 (Man)9 (Asn)1 <=> (GlcNAc)2 (Man)8 (Asn)1. H2O + G00011 <=> D-Mannose + G10694 (R06722, EC 3.2.1.209). Catalysed by endoplasmic reticulum Man9GlcNAc2 1,2-alpha-mannosidase: alpha-Man-Ib (111690671).
Step 5: (GlcNAc)2 (Man)8 (Asn)1 <=> (GlcNAc)2 (Man)5 (Asn)1. G10694 + 3 H2O <=> G00012 + 3 D-Mannose (R12479, EC 3.2.1.113). Catalysed by mannosyl-oligosaccharide alpha-1,2-mannosidase: alpha-Man-Ia (111684411).

Molybdenum cofactor biosynthesis, GTP => molybdenum cofactor (module M00880, complete in this genome)
Step 1: GTP <=> (8S)-3',8-Cyclo-7,8-dihydroguanosine 5'-triphosphate. GTP + S-Adenosyl-L-methionine + Reduced acceptor <=> (8S)-3',8-Cyclo-7,8-dihydroguanosine 5'-triphosphate + 5'-Deoxyadenosine + L-Methionine + Acceptor (R09394, EC 4.1.99.22). Catalysed by GTP 3',8-cyclase / cyclic pyranopterin monophosphate synthase: Mocs1 (111682787).
Step 2: (8S)-3',8-Cyclo-7,8-dihydroguanosine 5'-triphosphate <=> Precursor Z. (8S)-3',8-Cyclo-7,8-dihydroguanosine 5'-triphosphate + H2O <=> Precursor Z + Diphosphate (R11372, EC 4.6.1.17). Catalysed by GTP 3',8-cyclase / cyclic pyranopterin monophosphate synthase: Mocs1.
Step 3: Precursor Z <=> Molybdopterin. Precursor Z + 2 Thiocarboxy-[sulfur-carrier protein] <=> Molybdopterin + 2 Sulfur-carrier protein (R09395, EC 2.8.1.12). Catalysed by molybdopterin synthase catalytic subunit: Mocs2B (111688434).
Step 4: Molybdopterin <=> Adenylated molybdopterin. ATP + Molybdopterin <=> Diphosphate + Adenylated molybdopterin (R09726, EC 2.7.7.75). Catalysed by gephyrin: cin (111681151).
Step 5: Adenylated molybdopterin <=> Molybdoenzyme molybdenum cofactor. Adenylated molybdopterin + Molybdate <=> Molybdoenzyme molybdenum cofactor + AMP + H2O (R09735, EC 2.10.1.1). Catalysed by gephyrin: cin.

Guanine ribonucleotide degradation, GMP => Urate (module M00959, complete in this genome)
Step 1: GMP <=> Guanosine. GMP + H2O <=> Guanosine + Orthophosphate (R01227, EC 3.1.3.5). Catalysed by 5'-nucleotidase: 111676944, Nt5b; 5'-nucleotidase: 111678451.
Step 2: Guanosine <=> Guanine. Guanosine + Orthophosphate <=> Guanine + alpha-D-Ribose 1-phosphate (R02147, EC 2.4.2.1). Catalysed by purine-nucleoside phosphorylase: 111675841.
Step 3: Guanine <=> Xanthine. Guanine + H2O <=> Xanthine + Ammonia (R01676, EC 3.5.4.3). Catalysed by guanine deaminase: DhpD (111679677).
Step 4: Xanthine <=> Urate. Reaction R02103 (111674521, 111674526, ry), as in step 7 of module M00958. Alternatively: Reaction R02107 (111674521, 111674526, ry), as in step 7 of module M00958.

Adenine ribonucleotide biosynthesis, IMP => ADP,ATP (module M00049, complete in this genome)
Step 1: IMP <=> N6-(1,2-Dicarboxyethyl)-AMP. GTP + IMP + L-Aspartate <=> GDP + Orthophosphate + N6-(1,2-Dicarboxyethyl)-AMP (R01135, EC 6.3.4.4). Catalysed by adenylosuccinate synthase: Adss (111683571).
Step 2: N6-(1,2-Dicarboxyethyl)-AMP <=> AMP. N6-(1,2-Dicarboxyethyl)-AMP <=> Fumarate + AMP (R01083, EC 4.3.2.2). Catalysed by adenylosuccinate lyase: Adsl.
Step 3: AMP => ADP. ATP + AMP <=> 2 ADP (R00127, EC 2.7.4.3). Catalysed by adenylate kinase: Ak2 (111678017), Ak1 (111686219); adenylate kinase: Ak6 (111689079). Alternatively: Nucleoside triphosphate + AMP <=> NDP + ADP (R00333, EC 2.7.4.10). Catalysed by nucleoside-triphosphate--adenylate kinase: Ak3 (111687261).
Step 4: ADP <=> ATP. ATP + NDP <=> ADP + Nucleoside triphosphate (R00331, EC 2.7.4.6). Catalysed by nucleoside-diphosphate kinase: nmdyn-D7, 111679863, nmdyn-D6, awd.

Inositol phosphate metabolism, PI=> PIP2 => Ins(1,4,5)P3 => Ins(1,3,4,5)P4 (module M00130, complete in this genome)
Step 1: 1-Phosphatidyl-D-myo-inositol <=> 1-Phosphatidyl-1D-myo-inositol 4-phosphate. ATP + 1-Phosphatidyl-D-myo-inositol <=> ADP + 1-Phosphatidyl-1D-myo-inositol 4-phosphate (R03361, EC 2.7.1.67). Catalysed by phosphatidylinositol 4-kinase A: Pi4KIIIalpha (111682271); phosphatidylinositol 4-kinase type 2: 111678237; phosphatidylinositol 4-kinase B: fwd (111686482).
Step 2: 1-Phosphatidyl-1D-myo-inositol 4-phosphate <=> 1-Phosphatidyl-D-myo-inositol 4,5-bisphosphate. ATP + 1-Phosphatidyl-1D-myo-inositol 4-phosphate <=> ADP + 1-Phosphatidyl-D-myo-inositol 4,5-bisphosphate (R03469, EC 2.7.1.68). Catalysed by 1-phosphatidylinositol-4-phosphate 5-kinase: PIP5K59B (111678534), sktl (111690186).
Step 3: 1-Phosphatidyl-D-myo-inositol 4,5-bisphosphate <=> D-myo-Inositol 1,4,5-trisphosphate. 1-Phosphatidyl-D-myo-inositol 4,5-bisphosphate + H2O <=> D-myo-Inositol 1,4,5-trisphosphate + 1,2-Diacyl-sn-glycerol (R03435, EC 3.1.4.11). Catalysed by phosphatidylinositol phospholipase C, gamma-1: sl (111684567); phosphatidylinositol phospholipase C, beta: norpA (111675962), Plc21C (111683721).
Step 4: D-myo-Inositol 1,4,5-trisphosphate <=> 1D-myo-Inositol 1,3,4,5-tetrakisphosphate. ATP + D-myo-Inositol 1,4,5-trisphosphate <=> ADP + 1D-myo-Inositol 1,3,4,5-tetrakisphosphate (R03433, EC 2.7.1.127). Catalysed by 1D-myo-inositol-triphosphate 3-kinase: IP3K1 (111682489), 111684745.

Inositol phosphate metabolism, Ins(1,3,4,5)P4 => Ins(1,3,4)P3 => myo-inositol (module M00131, complete in this genome)
Step 1: 1D-myo-Inositol 1,3,4,5-tetrakisphosphate <=> 1D-myo-Inositol 1,3,4-trisphosphate. 1D-myo-Inositol 1,3,4,5-tetrakisphosphate + H2O <=> 1D-myo-Inositol 1,3,4-trisphosphate + Orthophosphate (R03430, EC 3.1.3.56). Catalysed by inositol polyphosphate 5-phosphatase INPP5A: 5PtaseI (111684065).
Step 2: 1D-myo-Inositol 1,3,4-trisphosphate <=> D-myo-Inositol 3,4-bisphosphate. 1D-myo-Inositol 1,3,4-trisphosphate + H2O <=> D-myo-Inositol 3,4-bisphosphate + Orthophosphate (R03427, EC 3.1.3.57). Catalysed by inositol polyphosphate 1-phosphatase: Ipp (111684799).
Step 3: D-myo-Inositol 3,4-bisphosphate <=> 1D-myo-Inositol 3-phosphate. D-myo-Inositol 3,4-bisphosphate + H2O <=> 1D-myo-Inositol 3-phosphate + Orthophosphate (R04372, EC 3.1.3.66). Catalysed by inositol polyphosphate-4-phosphatase: 111678913.
Step 4: 1D-myo-Inositol 3-phosphate <=> myo-Inositol. 1D-myo-Inositol 3-phosphate + H2O <=> myo-Inositol + Orthophosphate (R01187, EC 3.1.3.25). Catalysed by myo-inositol-1(or 4)-monophosphatase: 111677080, 111685036, 111689857.

Glycosaminoglycan biosynthesis, linkage tetrasaccharide (module M00057, complete in this genome)
Step 1: [Protein]-L-serine <=> (Xyl)1 (Ser)1. UDP-D-xylose + [Protein]-L-serine <=> UDP + G00154 (R05925, EC 2.4.2.26). Catalysed by protein xylosyltransferase: oxt (111676881).
Step 2: (Xyl)1 (Ser)1 <=> (Gal)1 (Xyl)1 (Ser)1. UDP-D-galactose + G00154 <=> UDP + G00155 (R05926, EC 2.4.1.133). Catalysed by xylosylprotein 4-beta-galactosyltransferase: beta4GalT7 (111680960).
Step 3: (Gal)1 (Xyl)1 (Ser)1 <=> (Gal)2 (Xyl)1 (Ser)1. UDP-D-galactose + G00155 <=> UDP + G00156 (R05927, EC 2.4.1.134). Catalysed by galactosylxylosylprotein 3-beta-galactosyltransferase: beta3GalTII (111679243).
Step 4: (Gal)2 (Xyl)1 (Ser)1 <=> (Gal)2 (GlcA)1 (Xyl)1 (Ser)1. UDP-D-glucuronate + G00156 <=> UDP + G00157 (R05928, EC 2.4.1.135). Catalysed by galactosylgalactosylxylosylprotein 3-beta-glucuronosyltransferase 3: GlcAT-I (111678701).

Glycine cleavage system (module M00621, complete in this genome)
Step 1: Glycine + Lipoylprotein <=> [Protein]-S8-aminomethyldihydrolipoyllysine + CO2 (R03425, EC 1.4.4.2). Catalysed by glycine cleavage system P protein (glycine dehydrogenase): 111690874.
Step 2: [Protein]-S8-aminomethyldihydrolipoyllysine + Tetrahydrofolate <=> Dihydrolipoylprotein + 5,10-Methylenetetrahydrofolate + Ammonia (R04125, EC 2.1.2.10). Catalysed by glycine cleavage system T protein (aminomethyltransferase): 111689798.
Step 3: Dihydrolipoylprotein <=> Lipoylprotein. Dihydrolipoylprotein + NAD+ <=> Lipoylprotein + NADH + H+ (R03815, EC 1.8.1.4). Catalysed by dihydrolipoyl dehydrogenase: 111681234.
Step 4: From the substrate of step 2: Glycine + Tetrahydrofolate <=> Ammonia + 5,10-Methylenetetrahydrofolate. Glycine + Tetrahydrofolate + NAD+ <=> 5,10-Methylenetetrahydrofolate + Ammonia + CO2 + NADH + H+ (R01221, EC 1.4.1.27). Catalysed by glycine cleavage system P protein (glycine dehydrogenase): 111690874; dihydrolipoyl dehydrogenase: 111681234; glycine cleavage system T protein (aminomethyltransferase): 111689798; glycine cleavage system H protein: ppl (111677081).

Galactose degradation, Leloir pathway, galactose => alpha-D-glucose-1P (module M00632, complete in this genome)
Step 1: D-Galactose <=> alpha-D-Galactose (R10619, EC 5.1.3.3). Catalysed by aldose 1-epimerase: 111678905, 111686095, 111686097.
Step 2: alpha-D-Galactose <=> alpha-D-Galactose 1-phosphate. ATP + alpha-D-Galactose <=> ADP + alpha-D-Galactose 1-phosphate (R01092, EC 2.7.1.6). Catalysed by galactokinase: 111689009.
Step 3: alpha-D-Galactose 1-phosphate + UDP-glucose <=> UDP-alpha-D-galactose + D-Glucose 1-phosphate. UDP-glucose + alpha-D-Galactose 1-phosphate <=> D-Glucose 1-phosphate + UDP-alpha-D-galactose (R00955, EC 2.7.7.12). Catalysed by UDPglucose--hexose-1-phosphate uridylyltransferase: Galt (111690883).
Step 4: UDP-alpha-D-galactose <=> UDP-glucose. UDP-glucose <=> UDP-alpha-D-galactose (R00291, EC 5.1.3.2). Catalysed by UDP-glucose 4-epimerase: Gale (111683460).

Fatty acid biosynthesis, initiation (module M00082, complete in this genome)
Step 1: Acetyl-CoA <=> Malonyl-CoA. ATP + Acetyl-CoA + HCO3- <=> ADP + Orthophosphate + Malonyl-CoA (R00742, EC 6.4.1.2). Catalysed by acetyl-CoA carboxylase / biotin carboxylase 1: ACC (111682331).
Step 2: Malonyl-CoA <=> Malonyl-[acyl-carrier protein]. Malonyl-CoA + Acyl-carrier protein <=> CoA + Malonyl-[acyl-carrier protein] (R01626, EC 2.3.1.39, 2.3.1.85). Catalysed by [acyl-carrier-protein] S-malonyltransferase: beg (111688780); fatty acid synthase, animal type: FASN1, 111690930, FASN3.
Step 3: From the substrate of step 1: Acetyl-CoA <=> Acetyl-[acyl-carrier protein]. Acetyl-CoA + Acyl-carrier protein <=> CoA + Acetyl-[acyl-carrier protein] (R01624, EC 2.3.1.85). Catalysed by fatty acid synthase, animal type: FASN1, 111690930, FASN3.
Step 4: Acetyl-[acyl-carrier protein] + Malonyl-[acyl-carrier protein] <=> Acetoacetyl-[acp]. Reaction R04355 (FASN1, 111690930, FASN3, 111681554), as in step 1 of module M00083.

Triacylglycerol biosynthesis (module M00089, complete in this genome)
Step 1: sn-Glycerol 3-phosphate <=> 1-Acyl-sn-glycerol 3-phosphate. sn-Glycerol 3-phosphate + Acyl-CoA <=> 1-Acyl-sn-glycerol 3-phosphate + CoA (R00851, EC 2.3.1.15). Catalysed by glycerol-3-phosphate O-acyltransferase 1/2: mino (111675460); glycerol-3-phosphate O-acyltransferase 3/4: Gpat4 (111677847).
Step 2: 1-Acyl-sn-glycerol 3-phosphate <=> Phosphatidate. Phosphatidate + CoA <=> 1-Acyl-sn-glycerol 3-phosphate + Acyl-CoA (R02241, EC 2.3.1.51). Catalysed by lysophosphatidate acyltransferase: Agpat1 (111677604); lysophosphatidic acid acyltransferase / lysophosphatidylinositol acyltransferase: 111675278.
Step 3: Phosphatidate <=> 1,2-Diacyl-sn-glycerol. Phosphatidate + H2O <=> 1,2-Diacyl-sn-glycerol + Orthophosphate (R02239, EC 3.1.3.4). Catalysed by phospholipid phosphatase: 111674576, 111674582, 111685999, 111686000, 111686002, 111686003, 111686004, 111686005; phosphatidate phosphatase LPIN: Lpin (111686718).
Step 4: 1,2-Diacyl-sn-glycerol <=> Triacylglycerol. Triacylglycerol + CoA <=> 1,2-Diacyl-sn-glycerol + Acyl-CoA (R02251, EC 2.3.1.20). Catalysed by diacylglycerol O-acyltransferase 1: mdy (111682921).

UDP-GlcNAc biosynthesis, eukaryotes, Fru-6P => UDP-GlcNAc (module M00892, complete in this genome)
Step 1: D-Fructose 6-phosphate <=> D-Glucosamine 6-phosphate. L-Glutamine + D-Fructose 6-phosphate <=> L-Glutamate + D-Glucosamine 6-phosphate (R00768, EC 2.6.1.16). Catalysed by glutamine---fructose-6-phosphate transaminase (isomerizing): 111684190, Gfat2 (111689368).
Step 2: D-Glucosamine 6-phosphate <=> N-Acetyl-D-glucosamine 6-phosphate. Acetyl-CoA + D-Glucosamine 6-phosphate <=> CoA + N-Acetyl-D-glucosamine 6-phosphate (R02058, EC 2.3.1.4). Catalysed by glucosamine-phosphate N-acetyltransferase: Gnpnat (111676145).
Step 3: N-Acetyl-D-glucosamine 6-phosphate <=> N-Acetyl-alpha-D-glucosamine 1-phosphate (R08193, EC 5.4.2.3). Catalysed by phosphoacetylglucosamine mutase: nst (111675051).
Step 4: N-Acetyl-alpha-D-glucosamine 1-phosphate <=> UDP-N-acetyl-alpha-D-glucosamine. UTP + N-Acetyl-alpha-D-glucosamine 1-phosphate <=> Diphosphate + UDP-N-acetyl-alpha-D-glucosamine (R00416, EC 2.7.7.23). Catalysed by UDP-N-acetylglucosamine/UDP-N-acetylgalactosamine diphosphorylase: mmy (111674553).

Proline metabolism (module M00972, complete in this genome)
Step 1: L-Ornithine <=> L-Glutamate 5-semialdehyde. L-Ornithine + 2-Oxoglutarate <=> L-Glutamate 5-semialdehyde + L-Glutamate (R00667, EC 2.6.1.13). Catalysed by ornithine--oxo-acid transaminase: Oat (111679898).
Step 2: L-Glutamate 5-semialdehyde <=> (S)-1-Pyrroline-5-carboxylate. L-Glutamate 5-semialdehyde <=> (S)-1-Pyrroline-5-carboxylate + H2O (R03314). Non-enzymatic.
Step 3: (S)-1-Pyrroline-5-carboxylate <=> L-Proline. L-Proline + NAD+ <=> (S)-1-Pyrroline-5-carboxylate + NADH + H+ (R01248, EC 1.5.1.2). Catalysed by pyrroline-5-carboxylate reductase: P5cr-2 (111675041), P5cr (111691000). Alternatively: L-Proline + NADP+ <=> (S)-1-Pyrroline-5-carboxylate + NADPH + H+ (R01251, EC 1.5.1.2). Catalysed by pyrroline-5-carboxylate reductase: P5cr-2, P5cr.
Step 4: L-Proline <=> (S)-1-Pyrroline-5-carboxylate. L-Proline + Quinone <=> (S)-1-Pyrroline-5-carboxylate + Hydroquinone (R01253, EC 1.5.5.2). Catalysed by proline dehydrogenase: slgA (111679688).

GPI-anchor remodeling (module M00983, complete in this genome)
Step 1: C22970 <=> C22971. C22970 + H2O <=> C22971 + Hexadecanoic acid (R13398, EC 3.-.-.-). Catalysed by GPI inositol-deacylase: 111681046.
Step 2: C22971 <=> C22963. C22971 + H2O <=> C22963 + Ethanolamine phosphate (R13399, EC 3.1.-.-). Catalysed by ethanolamine phosphate phosphodiesterase: PGAP5 (111686979).
Step 3: C22963 <=> C22964. C22963 + H2O <=> C22964 + Unsaturated fatty acid (R13394, EC 3.1.1.-). Catalysed by post-GPI attachment to proteins factor 3: PGAP3 (111679211).
Step 4: C22964 <=> C22965. C22964 + Stearoyl-CoA <=> C22965 + CoA (R13396, EC 2.3.1.-). Catalysed by post-GPI attachment to proteins factor 2: 111677177, 111685377.

Serine biosynthesis, glycerate-3P => serine (module M00020, complete in this genome)
Step 1: 3-Phospho-D-glycerate <=> 3-Phosphonooxypyruvate. 3-Phospho-D-glycerate + NAD+ <=> 3-Phosphonooxypyruvate + NADH + H+ (R01513, EC 1.1.1.95). Catalysed by D-3-phosphoglycerate dehydrogenase / 2-oxoglutarate reductase: 111681681.
Step 2: 3-Phosphonooxypyruvate <=> O-Phospho-L-serine. O-Phospho-L-serine + 2-Oxoglutarate <=> 3-Phosphonooxypyruvate + L-Glutamate (R04173, EC 2.6.1.52). Catalysed by phosphoserine aminotransferase: 111690511.
Step 3: O-Phospho-L-serine <=> L-Serine. O-Phospho-L-serine + H2O <=> L-Serine + Orthophosphate (R00582, EC 3.1.3.3). Catalysed by phosphoserine phosphatase: aay (111684278).

GABA (gamma-Aminobutyrate) shunt (module M00027, complete in this genome)
Step 1: L-Glutamate <=> 4-Aminobutanoate. L-Glutamate <=> 4-Aminobutanoate + CO2 (R00261, EC 4.1.1.15). Catalysed by glutamate decarboxylase: Gad1 (111683310).
Step 2: 4-Aminobutanoate <=> Succinate semialdehyde. 4-Aminobutanoate + 2-Oxoglutarate <=> Succinate semialdehyde + L-Glutamate (R01648, EC 2.6.1.19). Catalysed by 4-aminobutyrate aminotransferase / (S)-3-amino-2-methylpropionate transaminase: Gabat (111684398).
Step 3: Succinate semialdehyde <=> Succinate. Succinate semialdehyde + NAD+ + H2O <=> Succinate + NADH + H+ (R00713, EC 1.2.1.24). Catalysed by succinate-semialdehyde dehydrogenase: Ssadh (111690509).

C10-C20 isoprenoid biosynthesis, non-plant eukaryotes (module M00367, complete in this genome)
Step 1: Dimethylallyl diphosphate + Isopentenyl diphosphate <=> Geranyl diphosphate. Dimethylallyl diphosphate + Isopentenyl diphosphate <=> Diphosphate + Geranyl diphosphate (R01658, EC 2.5.1.1). Catalysed by farnesyl diphosphate synthase: Fpps (111675931); geranylgeranyl diphosphate synthase, type III: qm (111688489).
Step 2: Geranyl diphosphate + Isopentenyl diphosphate <=> trans,trans-Farnesyl diphosphate. Geranyl diphosphate + Isopentenyl diphosphate <=> Diphosphate + trans,trans-Farnesyl diphosphate (R02003, EC 2.5.1.10). Catalysed by farnesyl diphosphate synthase: Fpps; geranylgeranyl diphosphate synthase, type III: qm.
Step 3: trans,trans-Farnesyl diphosphate + Isopentenyl diphosphate <=> Geranylgeranyl diphosphate. trans,trans-Farnesyl diphosphate + Isopentenyl diphosphate <=> Diphosphate + Geranylgeranyl diphosphate (R02061, EC 2.5.1.29). Catalysed by geranylgeranyl diphosphate synthase, type III: qm.

Methionine degradation (module M00035, complete in this genome)
Step 1: L-Methionine <=> S-Adenosyl-L-methionine. Reaction R00177 (Sam-S), as in step 1 of module M00034.
Step 2: S-Adenosyl-L-methionine <=> S-Adenosyl-L-homocysteine. Reaction R04858.
Step 3: S-Adenosyl-L-homocysteine <=> L-Homocysteine. S-Adenosyl-L-homocysteine + H2O <=> Adenosine + L-Homocysteine (R00192, EC 3.13.2.1). Catalysed by adenosylhomocysteinase: 111677189, Ahcy (111678630), AhcyL1 (111689541).
Step 4: L-Serine + L-Homocysteine <=> L-Cystathionine. L-Serine + L-Homocysteine <=> L-Cystathionine + H2O (R01290, EC 4.2.1.22). Catalysed by cystathionine beta-synthase: 111684334.

Glycosaminoglycan biosynthesis, heparan sulfate backbone (module M00059, complete in this genome)
Step 1: (Gal)2 (GlcA)1 (Xyl)1 (Ser)1 <=> (Gal)2 (GlcA)1 (GlcNAc)1 (Xyl)1 (Ser)1. UDP-N-acetyl-D-glucosamine + G00157 <=> UDP + G00162 (R05930, EC 2.4.1.223). Catalysed by alpha-1,4-N-acetylglucosaminyltransferase EXTL3: botv (111688369).
Step 2: (Gal)2 (GlcA)1 (GlcNAc)1 (Xyl)1 (Ser)1 <=> (Gal)2 (GlcA)2 (GlcNAc)1 (Xyl)1 (Ser)1. UDP-D-glucuronate + G00162 <=> UDP + G00163 (R05935, EC 2.4.1.225). Catalysed by glucuronyl/N-acetylglucosaminyl transferase EXT1: ttv (111677307); glucuronyl/N-acetylglucosaminyl transferase EXT2: sotv (111677016).
Step 3: (Gal)2 (GlcA)2 (GlcNAc)1 (Xyl)1 (Ser)1 <=> (Gal)2 (GlcA)2 (GlcNAc)2 (Xyl)1 (Ser)1. UDP-N-acetyl-D-glucosamine + G00163 <=> UDP + G00164 (R05936, EC 2.4.1.224). Catalysed by alpha-1,4-N-acetylglucosaminyltransferase EXTL3: botv.

Proline biosynthesis, glutamate => proline (module M00015, complete in this genome)
Step 1: L-Glutamate <=> L-Glutamyl 5-phosphate. ATP + L-Glutamate <=> ADP + L-Glutamyl 5-phosphate (R00239, EC 2.7.2.11). Catalysed by delta-1-pyrroline-5-carboxylate synthetase: P5CS (111675868).
Step 2: L-Glutamyl 5-phosphate <=> L-Glutamate 5-semialdehyde. L-Glutamate 5-semialdehyde + Orthophosphate + NADP+ <=> L-Glutamyl 5-phosphate + NADPH + H+ (R03313, EC 1.2.1.41). Catalysed by delta-1-pyrroline-5-carboxylate synthetase: P5CS.
Step 3: L-Glutamate 5-semialdehyde <=> (S)-1-Pyrroline-5-carboxylate. L-Glutamate 5-semialdehyde <=> (S)-1-Pyrroline-5-carboxylate + H2O (R03314). Non-enzymatic.
Step 4: (S)-1-Pyrroline-5-carboxylate <=> L-Proline. Reaction R01251 (P5cr-2, P5cr), as in step 3 of module M00972.

Acylglycerol degradation (module M00098, complete in this genome)
Step 1: Triacylglycerol <=> 1,2-Diacyl-sn-glycerol. Triacylglycerol + H2O <=> 1,2-Diacyl-sn-glycerol + Fatty acid (R02250, EC 3.1.1.3). Catalysed by gastric triacylglycerol lipase: 111683979, 111687725.
Step 2: 1,2-Diacyl-sn-glycerol <=> 1-Acylglycerol. 1,2-Diacyl-sn-glycerol + H2O <=> 1-Acylglycerol + Fatty acid (R02687, EC 3.1.1.3). Catalysed by gastric triacylglycerol lipase: 111683979, 111687725.
Step 3: 1-Acylglycerol <=> Glycerol. 1-Acylglycerol + H2O <=> Glycerol + Fatty acid (R01351, EC 3.1.1.23). Catalysed by abhydrolase domain-containing protein 16A: 111687033.

UDP-Glc biosynthesis, Glc => UDP-Glc (module M00549, complete in this genome)
Step 1: alpha-D-Glucose <=> alpha-D-Glucose 6-phosphate. Reaction R01786 (Hex-A, 111675221, 111690199, 111690239), as in step 1 of module M00001.
Step 2: alpha-D-Glucose 6-phosphate <=> D-Glucose 1-phosphate. D-Glucose 1-phosphate <=> alpha-D-Glucose 6-phosphate (R00959, EC 5.4.2.2). Catalysed by phosphoglucomutase: Pgm1 (111682957), Pgm2a (111688788).
Step 3: D-Glucose 1-phosphate <=> UDP-glucose. UTP + D-Glucose 1-phosphate <=> Diphosphate + UDP-glucose (R00289, EC 2.7.7.9). Catalysed by UTP--glucose-1-phosphate uridylyltransferase: 111689542.

Phosphatidylcholine (PC) biosynthesis, choline => PC (module M00090, complete in this genome)
Step 1: Choline <=> Choline phosphate. ATP + Choline <=> ADP + Choline phosphate (R01021, EC 2.7.1.32). Catalysed by choline/ethanolamine kinase: 111674532.
Step 2: Choline phosphate <=> CDP-choline. CTP + Choline phosphate <=> Diphosphate + CDP-choline (R01890, EC 2.7.7.15). Catalysed by choline-phosphate cytidylyltransferase: Pcyt2 (111677064).
Step 3: CDP-choline <=> Phosphatidylcholine. CDP-choline + 1,2-Diacyl-sn-glycerol <=> CMP + Phosphatidylcholine (R01321, EC 2.7.8.2). Catalysed by choline/ethanolamine phosphotransferase: bbc (111677410).

Phosphatidylethanolamine (PE) biosynthesis, ethanolamine => PE (module M00092, complete in this genome)
Step 1: Ethanolamine <=> Ethanolamine phosphate. ATP + Ethanolamine <=> ADP + Ethanolamine phosphate (R01468, EC 2.7.1.82). Catalysed by ethanolamine kinase: eas (111683700); choline/ethanolamine kinase: 111674532.
Step 2: Ethanolamine phosphate <=> CDP-ethanolamine. CTP + Ethanolamine phosphate <=> Diphosphate + CDP-ethanolamine (R02038, EC 2.7.7.14). Catalysed by ethanolamine-phosphate cytidylyltransferase: Pect (111682721).
Step 3: CDP-ethanolamine <=> Phosphatidylethanolamine. CDP-ethanolamine + 1,2-Diacyl-sn-glycerol <=> CMP + Phosphatidylethanolamine (R02057, EC 2.7.8.1). Catalysed by ethanolaminephosphotransferase: 111684181, 111686409; choline/ethanolamine phosphotransferase: bbc.

Glycogen biosynthesis, glucose-1P => glycogen/starch (module M00854, complete in this genome)
Step 1: D-Glucose 1-phosphate <=> UDP-glucose. Reaction R00289 (111689542), as in step 3 of module M00549.
Step 2: UDP-glucose <=> Amylose. UDP-glucose + Amylose <=> UDP + Amylose (R00292, EC 2.4.1.11). Catalysed by glycogen synthase: GlyS (111674518); glycogenin: Gyg (111680417).
Step 3: From the substrate of step 1: D-Glucose 1-phosphate <=> ADP-glucose. Reaction R00948.
Step 4: ADP-glucose <=> Amylose. Reaction R02421.
Step 5: Amylose <=> Starch (R02110, EC 2.4.1.18). Catalysed by 1,4-alpha-glucan branching enzyme: AGBE (111682391).

Lipoic acid biosynthesis, animals and bacteria, octanoyl-ACP => dihydrolipoyl-H => dihydrolipoyl-E2 (module M00883, complete in this genome)
Step 1: Octanoyl-[acp] <=> [Glycine cleavage system H]-N6-octanoyl-L-lysine. Octanoyl-[acp] + Glycine cleavage system H <=> [Glycine cleavage system H]-N6-octanoyl-L-lysine + Acyl-carrier protein (R12428, EC 2.3.1.181). Catalysed by lipoyl(octanoyl) transferase 2: Lipt2 (111677601).
Step 2: [Glycine cleavage system H]-N6-octanoyl-L-lysine <=> Dihydrolipoylprotein. [Glycine cleavage system H]-N6-octanoyl-L-lysine + [Fe-S] cluster scaffold protein carrying a [4Fe-4S]2+ cluster + 2 S-Adenosyl-L-methionine + 2 Reduced [2Fe-2S] ferredoxin + 8 H+ <=> Dihydrolipoylprotein + [Fe-S] cluster scaffold protein + 2 Hydrogen sulfide + 4 Fe2+ + 2 L-Methionine + 2 5'-Deoxyadenosine + 2 Oxidized [2Fe-2S] ferredoxin (R12424, EC 2.8.1.8). Catalysed by lipoyl synthase: Las (111680499).
Step 3: Dihydrolipoylprotein <=> Enzyme N6-(dihydrolipoyl)lysine. Dihydrolipoylprotein + Lipoyl-carrier protein E2 <=> Glycine cleavage system H + Enzyme N6-(dihydrolipoyl)lysine (R12432, EC 2.3.1.204). Catalysed by lipoyltransferase 1: Lipt1 (111681515).

Molting hormone biosynthesis, insects, 2,22,25-trideoxyecdysone => ecdysone => 20-hydroxyecdysone (module M01013, complete in this genome)
Step 1: 2,22,25-Trideoxyecdysone <=> 2,22-Dideoxyecdysone (R08133, EC 1.14.-.-). Catalysed by ecdysteroid 25-hydroxylase: phtm (111674786).
Step 2: 2,22-Dideoxyecdysone <=> 2-Deoxyecdysone. 2,22-Dideoxyecdysone + Oxygen + 2 Reduced adrenal ferredoxin + 2 H+ <=> 2-Deoxyecdysone + 2 Oxidized adrenal ferredoxin + H2O (R08134, EC 1.14.15.44). Catalysed by 3-dehydro-2,22-dideoxyecdysone 22-hydroxylase: dib (111683311).
Step 3: 2-Deoxyecdysone <=> Ecdysone (R08135, EC 1.14.-.-). Catalysed by ecdysteroid 2-hydroxylase: sad (111676380).
